AGORA 1.03 Rothia mucilaginosa DY-18: Propanoate metabolism
Organism: Rothia mucilaginosa DY-18
8 reactions and 9 genes.

- 2-Hydroxybutyrate + NAD+ ⇌ 2-Oxobutanoate + H+ + NADH in the cytosol. 2-Hydroxybutyrate:NAD+ Oxidoreductase (EC 1.1.1.27), encoded by g.2950.peg.1650.
- acetoacetate + ATP + CoA → Acetoacetyl-CoA + AMP + Diphosphate in the cytosol. Acetoacetyl Coenzyme A:Acetate Coa-Transferase (EC 6.2.1.16), encoded by unknown gene and (g.2950.peg.813 or g.2950.peg.86 or g.2950.peg.81).
- CoA + 3-oxopropanoate + NADP+ ⇌ H+ + Malonyl-CoA + NADPH in the cytosol. 3-Oxopropanoate:NADP+ oxidoreductase (decarboxylating, CoA-acetylating), encoded by g.2950.peg.258.
- Malonyl-CoA + pyruvate ⇌ Acetyl-CoA + Oxaloacetate in the cytosol. Malonyl CoA pyruvate carboxytransferase, encoded by g.2950.peg.1037.
- (S)-methylmalonyl-CoA(5-) + pyruvate ⇌ Oxaloacetate + Propanoyl-CoA in the cytosol. S 2 Methyl 3 oxopropanoyl CoA pyruvate carboxyltransferase, encoded by g.2950.peg.1037.
- phosphate + Propanoyl-CoA → CoA + Propanoyl phosphate in the cytosol. Phosphate acetyltransferase (EC 2.3.1.222, 2.3.1.8), encoded by g.2950.peg.1023.
- ADP + Propanoyl phosphate ⇌ ATP + propionate in the cytosol. Propionate kinase (EC 2.7.2.15), encoded by g.2950.peg.545.
- ATP + CoA + propionate → ADP + phosphate + Propanoyl-CoA in the cytosol. Acetate Coenzyme A Ligase (ADP-Forming) (EC 6.2.1.13), encoded by g.2950.peg.269 and unknown gene.